KBase model GCF_001020955.1: Purine metabolism
Organism: Thioalkalivibrio versutus
38 reactions and 30 genes.
The model file names no subsystems; reactions are grouped by the subsystem or pathway that their identifiers have in BiGG, VMH, KEGG or MetaCyc, so a group may be only a fragment of its pathway.

1. IMP:diphosphate phospho-D-ribosyltransferase, EC 2.4.2.8
   PRPP + HYXN → PPi + H+ + IMP  (cytosol)
   Genes: TVD_RS06665

2. IMP:L-aspartate ligase (GDP-forming), EC 6.3.4.4
   GTP + L-Aspartate + IMP → Phosphate + GDP + 2 H+ + Adenylosuccinate  (cytosol)
   Genes: TVD_RS10885

3. N6-(1,2-dicarboxyethyl)AMP AMP-lyase (fumarate-forming), EC 4.3.2.2
   Adenylosuccinate ⇌ AMP + Fumarate  (cytosol)
   Genes: TVD_RS06800

4. 1-(5'-Phosphoribosyl)-5-amino-4-(N-succinocarboxamide)-imidazole AMP-lyase, EC 4.3.2.2
   SAICAR ⇌ H+ + Fumarate + AICAR  (cytosol)
   Genes: TVD_RS06800

5. 10-Formyltetrahydrofolate:5'-phosphoribosyl-5-amino-4-imidazolecarboxamide formyltransferase, EC 2.1.2.3
   10-Formyltetrahydrofolate + AICAR ⇌ Tetrahydrofolate + FAICAR  (cytosol)
   Genes: TVD_RS00870

6. 10-Formyltetrahydrofolate:5'-phosphoribosylglycinamide formyltransferase, EC 2.1.2.2
   10-Formyltetrahydrofolate + GAR ⇌ H+ + Tetrahydrofolate + N-Formyl-GAR  (cytosol)
   Genes: TVD_RS10150

7. 5'-Phosphoribosylformylglycinamide:L-glutamine amido-ligase (ADP-forming), EC 6.3.5.3
   H2O + ATP + L-Glutamine + N-Formyl-GAR → ADP + Phosphate + L-Glutamate + H+ + 5'-Phosphoribosylformylglycinamidine  (cytosol)
   Genes: TVD_RS06225

8. 2-(Formamido)-N1-(5-phosphoribosyl)acetamidine cyclo-ligase (ADP-forming), EC 6.3.3.1
   ATP + 5'-Phosphoribosylformylglycinamidine ⇌ ADP + Phosphate + H+ + AIR  (cytosol)
   Genes: TVD_RS10145

9. IMP 1,2-hydrolase (decyclizing), EC 2.1.2.3, 3.5.4.10
   H2O + IMP ⇌ FAICAR  (cytosol)
   Genes: TVD_RS00870

10. IMP:NAD+ oxidoreductase, EC 1.1.1.205
   H2O + NAD + IMP ⇌ NADH + H+ + XMP  (cytosol)
   Genes: TVD_RS03185

11. Xanthosine-5'-phosphate:L-glutamine amido-ligase (AMP-forming), EC 6.3.5.2
   H2O + ATP + L-Glutamine + XMP → PPi + AMP + L-Glutamate + 3 H+ + GMP  (cytosol)
   Genes: TVD_RS03190

12. ATP:GMP phosphotransferase, EC 2.7.4.8
   ATP + H+ + GMP ⇌ ADP + GDP  (cytosol)
   Genes: TVD_RS03140

13. guanosine-3',5'-bis(diphosphate) 3'-diphosphohydrolase, EC 3.1.7.2
   H2O + Guanosine 3',5'-bis(diphosphate) → PPi + GDP  (cytosol)
   Genes: TVD_RS03130

14. ATP:AMP phosphotransferase, EC 2.7.4.3
   ATP + AMP + H+ ⇌ 2 ADP  (cytosol)
   Genes: TVD_RS11070

15. 1-(5-Phospho-D-ribosyl)-5-amino-4-imidazolecarboxylate carboxy-lyase, EC 4.1.1.21
   H+ + 5'-Phosphoribosyl-4-carboxy-5-aminoimidazole → CO2 + AIR  (cytosol)
   Genes: (TVD_RS12545 and TVD_RS12540) or TVD_RS12540 or TVD_RS12545

16. rxn04457
   5-Hydroxy-2-oxo-4-ureido-2,5-dihydro-1H-imidazole-5-carboxylate → CO2 + (R)-Allantoin  (cytosol)

17. ATP:deoxyguanosine 5'-phosphotransferase, EC 2.7.1.113
   ATP + Deoxyguanosine ⇌ ADP + H+ + dGMP  (cytosol)
   Genes: TVD_RS11355

18. ATP:(d)GMP phosphotransferase, EC 2.7.4.12, 2.7.4.8
   ATP + H+ + dGMP ⇌ ADP + dGDP  (cytosol)
   Genes: TVD_RS03140

19. ATP:dGDP phosphotransferase, EC 2.7.4.6
   ATP + dGDP ⇌ ADP + dGTP  (cytosol)
   Genes: TVD_RS04910

20. 5-phosphoribosylamine:diphosphate phospho-alpha-D-ribosyltransferase (glutamate-amidating), EC 2.4.2.14
   H2O + L-Glutamine + PRPP → PPi + L-Glutamate + H+ + 5-Phosphoribosylamine  (cytosol)
   Genes: TVD_RS05545

21. 5-Phospho-D-ribosylamine:glycine ligase (ADP-forming), EC 6.3.4.13
   ATP + Glycine + 5-Phosphoribosylamine → ADP + Phosphate + H+ + GAR  (cytosol)
   Genes: TVD_RS00865

22. ATP:GDP phosphotransferase, EC 2.7.4.6
   ATP + GDP ⇌ ADP + GTP  (cytosol)
   Genes: TVD_RS04910

23. P1,P4-bis(5'-adenosyl)-tetraphosphate nucleotidebisphosphohydrolase, EC 3.6.1.41
   H2O + AppppA → 2 ADP  (cytosol)
   Genes: TVD_RS11105

24. GMP:diphosphate 5-phospho-alpha-D-ribosyltransferase, EC 2.4.2.22, 2.4.2.7, 2.4.2.8
   PRPP + Guanine → PPi + H+ + GMP  (cytosol)
   Genes: TVD_RS06665 or TVD_RS08745

25. 1-(5-Phosphoribosyl)-5-amino-4-carboxyimidazole:L-aspartate ligase (ADP-forming), EC 6.3.2.6
   ATP + L-Aspartate + 5'-Phosphoribosyl-4-carboxy-5-aminoimidazole → ADP + Phosphate + H+ + SAICAR  (cytosol)
   Genes: TVD_RS12550

26. XMP:pyrophosphate phosphoribosyltransferase, EC 2.4.2.22, 2.4.2.8
   PRPP + XAN → PPi + H+ + XMP  (cytosol)
   Genes: TVD_RS06665 or TVD_RS08745

27. ATP:IDP phosphotransferase, EC 2.7.4.6
   ATP + IDP ⇌ ADP + ITP  (cytosol)
   Genes: TVD_RS04910

28. ADPribose ribophosphohydrolase, EC 3.6.1.-, 3.6.1.13, 3.6.1.21
   H2O + ADPribose → AMP + 2 H+ + ribose-5-phosphate  (cytosol)
   Genes: TVD_RS11370

29. ATP:deoxyadenosine 5'-phosphotransferase, EC 2.7.1.76
   ATP + Deoxyadenosine ⇌ ADP + H+ + dAMP  (cytosol)
   Genes: TVD_RS11355

30. ATP:dAMP phosphotransferase, EC 2.7.4.11, 2.7.4.3
   ATP + H+ + dAMP ⇌ ADP + dADP  (cytosol)
   Genes: TVD_RS11070

31. ATP:dADP phosphotransferase, EC 2.7.4.6
   ATP + dADP ⇌ ADP + dATP  (cytosol)
   Genes: TVD_RS04910

32. 2'-Deoxyadenosine 5'-diphosphate:oxidized-thioredoxin 2'-oxidoreductase, EC 1.17.4.1
   ADP + trdrd → H2O + dADP + trdox  (cytosol)
   Genes: TVD_RS09140 or TVD_RS09145

33. ATP:GTP 3'-diphosphotransferase, EC 2.7.6.5
   ATP + GTP ⇌ AMP + 2 H+ + Guanosine 5'-triphosphate,3'-diphosphate  (cytosol)
   Genes: TVD_RS06995 or TVD_RS03130 or TVD_RS09135

34. ATP diphosphate-lyase (cyclizing; 3',5'-cyclic-AMP-forming), EC 4.6.1.1
   ATP → PPi + H+ + cAMP  (cytosol)
   Genes: (TVD_RS04810 and TVD_RS00950) or (TVD_RS04810 and TVD_RS00950)

35. 2'-Deoxyguanosine 5'-diphosphate:oxidized-thioredoxin 2'-oxidoreductase, EC 1.17.4.1
   GDP + trdrd → H2O + dGDP + trdox  (cytosol)
   Genes: TVD_RS09140 or TVD_RS09145

36. ATP:carbamate phosphotransferase, EC 2.7.2.2
   ATP + CO2 + NH3 ⇌ ADP + 2 H+ + Carbamoylphosphate  (cytosol)
   Genes: TVD_RS04635

37. Deoxyadenosine aminohydrolase, EC 3.5.4.4
   H2O + H+ + Deoxyadenosine → NH3 + Deoxyinosine  (cytosol)
   Genes: TVD_RS08835

38. Adenosine aminohydrolase, EC 3.5.4.4
   H2O + H+ + Adenosine → NH3 + Inosine  (cytosol)
   Genes: TVD_RS08835

Genes: TVD_RS06665, TVD_RS06800, TVD_RS03130, TVD_RS11070, TVD_RS12545, TVD_RS12540, TVD_RS03190, TVD_RS11355, TVD_RS05545, TVD_RS04910, TVD_RS10885, TVD_RS11105, TVD_RS03140, TVD_RS08745, TVD_RS12550, TVD_RS00870, TVD_RS11370, TVD_RS00865, TVD_RS09140, TVD_RS09145, TVD_RS06995, TVD_RS09135, TVD_RS04810, TVD_RS00950, TVD_RS10145, TVD_RS03185, TVD_RS06225, TVD_RS04635, TVD_RS10150, TVD_RS08835